Cardiolipin Biosynthesis CL(a-13:0/a-13:0/a-13:0/i-17:0)[rac] (SMP0588793)

Organism: Rattus norvegicus
Category: Metabolite Pathway / Metabolic
Propagated by homology from SMP0356187

Description
Cardiolipin (CL) is an important component of the inner mitochondrial membrane where it constitutes about 20% of the total lipid composition. It is essential for the optimal function of numerous enzymes that are involved in mitochondrial energy metabolism (Wikipedia). Cardiolipin biosynthesis occurs mainly in the mitochondria, but there also exists an alternative synthesis route for CDP-diacylglycerol that takes place in the endoplasmic reticulum. This second route may supplement this pathway. All membrane-localized enzymes are coloured dark green in the image. First, dihydroxyacetone phosphate (or glycerone phosphate) from glycolysis is used by the cytosolic enzyme glycerol-3-phosphate dehydrogenase [NAD(+)] to synthesize sn-glycerol 3-phosphate. Second, the mitochondrial outer membrane enzyme glycerol-3-phosphate acyltransferase esterifies an acyl-group to the sn-1 position of sn-glycerol 3-phosphate to form 1-acyl-sn-glycerol 3-phosphate (lysophosphatidic acid or LPA). Third, the enzyme 1-acyl-sn-glycerol-3-phosphate acyltransferase converts LPA into phosphatidic acid (PA or 1,2-diacyl-sn-glycerol 3-phosphate) by esterifying an acyl-group to the sn-2 position of the glycerol backbone. PA is then transferred to the inner mitochondrial membrane to continue cardiolipin synthesis. Fourth, magnesium-dependent phosphatidate cytidylyltransferase catalyzes the conversion of PA into CDP-diacylglycerol. Fifth, CDP-diacylglycerol--glycerol-3-phosphate 3-phosphatidyltransferase synthesizes phosphatidylglycerophosphate (PGP). Sixth, phosphatidylglycerophosphatase and protein-tyrosine phosphatase dephosphorylates PGP to form phosphatidylglycerol (PG). Last, cardiolipin synthase catalyzes the synthesis of cardiolipin by transferring a phosphatidyl group from a second CDP-diacylglycerol to PG. It requires a divalent metal cation cofactor.

Reactions among these elements
1. Dihydroxyacetone phosphate + NADH => Glycerol 3-phosphate + NAD; enzyme: Glycerol-3-phosphate dehydrogenase [NAD(+)], cytoplasmic
2. Anteisotridecanoyl-CoA + Glycerol 3-phosphate => Coenzyme A + LysoPA(a-13:0/0:0); enzyme: Glycerol-3-phosphate acyltransferase
3. LysoPA(a-13:0/0:0) + Anteisotridecanoyl-CoA => PA(a-13:0/a-13:0) + Coenzyme A; enzyme: 1-Acyl-sn-glycerol-3-phosphate acyltransferase epsilon
4. Cytidine triphosphate + PA(a-13:0/a-13:0) => Pyrophosphate + CDP-DG(a-13:0/a-13:0); enzyme: Phosphatidate cytidylyltransferase 2
5. CDP-DG(a-13:0/a-13:0) + Glycerol 3-phosphate => PGP(a-13:0/a-13:0) + Cytidine monophosphate; enzyme: CDP-diacylglycerol--glycerol-3-phosphate 3-phosphatidyltransferase, mitochondrial

Proteins
Glycerol-3-phosphate dehydrogenase [NAD(+)], cytoplasmic (Gpd1, Q5I0F4); Phosphatidate cytidylyltransferase 2 (Cds2, Q91XU8); Phosphatidylglycerophosphatase and protein-tyrosine phosphatase 1 (Ptpmt1, P0C089); Glycerol-3-phosphate acyltransferase; 1-Acyl-sn-glycerol-3-phosphate acyltransferase epsilon; CDP-diacylglycerol--glycerol-3-phosphate 3-phosphatidyltransferase, mitochondrial; Cardiolipin synthase

Genes in the diagram
Gpd1l, Gpat2, Agpat3, Pgs1, Crls1

Metabolites
Anteisotridecanoyl-CoA; CDP-DG(a-13:0/a-13:0); CDP-DG(a-13:0/i-17:0); Coenzyme A; Cytidine monophosphate; Cytidine triphosphate; Dihydroxyacetone phosphate; Glycerol 3-phosphate; Hydrogen Ion; LysoPA(a-13:0/0:0); NAD; NADH; PA(a-13:0/a-13:0); PG(16:0/16:0); PGP(a-13:0/a-13:0); Phosphate; Pyrophosphate; Water

References
PMID 15057822, PMID 22673903, PMID 15489334, PMID 15632090